One subsystem of AGORA 1.03 Enterococcus faecalis TX2134, a genome-scale metabolic model of Enterococcus faecalis TX2134: 4 reactions and 3 genes.

reaction | equation | compartment | EC | gene rule | PMID
4-Hydroxy-L-threonine synthase | Water + O-Phospho-4-hydroxy-L-threonine -> 4-Hydroxy-L-threonine + hydrogenphosphate | cytosol | 4.2.3, 4.2.3.1 | 749518.3.peg.2575 | -
4-hydroxythreonine-4-phosphate dehydrogenase | 2-Amino-3-oxo-4-phosphonooxybutyrate + proton -> 3-Amino-2-oxopropyl phosphate + carbon dioxide | cytosol | - | - | -
Erythrose 4-phosphate dehydrogenase | D-Erythrose 4-phosphate + Water + Nicotinamide adenine dinucleotide <-> 4-Phospho-D-erythronate + 2 proton + Nicotinamide adenine dinucleotide - reduced | cytosol | 1.2.1.72 | 749518.3.peg.1403 or 749518.3.peg.564 | -
Pyridoxal Kinase | ATP + Pyridoxal -> ADP + proton + Pyridoxal 5-phosphate | cytosol | 2.7.1.35 | - | -

Subsystem: Vitamin B6 metabolism